Glutathione metabolism - Taylorella asinigenitalis 14/45
KEGG pathway tat00480
Organism: Taylorella asinigenitalis 14/45 (Prokaryotes > Bacteria > Betaproteobacteria > Taylorella)
Derived from the reference map by orthology, which does not show that the pathway is active here.
Class: Metabolism > Metabolism of other amino acids

[Reactions]
* NADPH + Glutathione disulfide => NADP+ + Glutathione. 2 Glutathione + NADP+ <=> Glutathione disulfide + NADPH + H+ (R00115, EC 1.8.1.7). Catalysed by glutathione reductase (NADPH): KUM_1398.
* Glutathione => Cys-Gly + L-Glutamate. Glutathione + H2O <=> Cys-Gly + L-Glutamate (R00494, EC 3.4.19.13). Catalysed by gamma-glutamyltranspeptidase / glutathione hydrolase: ggt (KUM_0813).
* Cys-Gly => Glycine + L-Cysteine. Cys-Gly + H2O <=> L-Cysteine + Glycine (R00899, EC 3.4.11.1, 3.4.11.2, 3.4.13.-). Catalysed by leucyl aminopeptidase: pepA (KUM_0578); aminopeptidase N: pepN (KUM_1190); dipeptidase D: pepD (KUM_0389).
* Glutathione + L-Amino acid => (5-L-Glutamyl)-L-amino acid + Cys-Gly. Glutathione + L-Amino acid <=> Cys-Gly + (5-L-Glutamyl)-L-amino acid (R01262, EC 2.3.2.2). Catalysed by gamma-glutamyltranspeptidase / glutathione hydrolase: ggt.
* RX + Glutathione => R-S-Glutathione. RX + Glutathione <=> Halide + R-S-Glutathione (R03522, EC 2.5.1.18). Catalysed by glutathione S-transferase: KUM_0203.
* R-S-Glutathione => R-S-Cysteinylglycine + L-Glutamate. R-S-Glutathione + H2O <=> R-S-Cysteinylglycine + L-Glutamate (R03916, EC 2.3.2.2). Catalysed by gamma-glutamyltranspeptidase / glutathione hydrolase: ggt.
* R-S-Cysteinylglycine => S-Substituted L-cysteine + Glycine. R-S-Cysteinylglycine + H2O <=> S-Substituted L-cysteine + Glycine (R04951, EC 3.4.11.1, 3.4.11.2, 3.4.13.-). Catalysed by leucyl aminopeptidase: pepA; aminopeptidase N: pepN; dipeptidase D: pepD.
* NADP+ => NADPH. Isocitrate + NADP+ <=> 2-Oxoglutarate + CO2 + NADPH + H+ (R00267, EC 1.1.1.42). Catalysed by isocitrate dehydrogenase: icd (KUM_0491).
